Burkholderia.gladioli_12_model (LanCong07/maize): Lysine metabolism
Organism: Burkholderia gladioli
9 reactions and 3 genes.
The model file names no subsystems; reactions are grouped by the subsystem or pathway that their identifiers have in BiGG, VMH, KEGG or MetaCyc, so a group may be only a fragment of its pathway.

1. L-aminoadipate-semialdehyde dehydrogenase (NADH) (AASAD3), EC 1.2.1.31
   L 2 Aminoadipate 6 semialdehyde + H2O + NAD+ → L 2 Aminoadipate + 2 H+ + NADH  (cytosol)
   Genes: bin2_SPAdes_re_assembly_contigs_fa_46

2. 2 aminoadipate transaminase (AATA), EC 2.6.1.39
   2 Oxoadipate + L-Glutamate ⇌ L 2 Aminoadipate + 2-Oxoglutarate  (cytosol)

3. 5-aminopentanoate:2-oxoglutarate aminotransferase (APTNAT), EC 2.6.1.48
   5-Aminopentanoate + 2-Oxoglutarate ⇌ L-Glutamate + 5-Oxopentanoate  (cytosol)

4. Glutarate-semialdehyde:NAD+ oxidoreductase (OXPTNDH), EC 1.2.1.20
   H2O + NAD+ + 5-Oxopentanoate ⇌ Glutarate + 2 H+ + NADH  (cytosol)
   Genes: bin2_SPAdes_re_assembly_contigs_fa_48

5. Glutaryl-CoA synthetase (GLCOAS), EC 6.2.1.6
   ATP + CoA + Glutarate → ADP + Glutaryl-CoA mitochondria + Phosphate  (cytosol)

6. Glutaryl CoAdihydrolipoamide S succinyltransferase (GLCOASYNT), EC 2.3.1.61
   S-Glutaryldihydrolipoamide + CoA ⇌ Dihydrolipoamide + Glutaryl-CoA mitochondria  (cytosol)
   Genes: bin2_SPAdes_re_assembly_contigs_fa_37

7. Lysine oxygenase (LYSMO), EC 1.13.12.2
   L-Lysine + O2 → 5-Aminopentanamide + CO2 + H2O + H+  (cytosol)

8. 5 aminopentanamide amidohydrolase (APENTAMAH2)
   5-Aminopentanamide + H2O + H+ → 5-Aminopentanoate + Ammonium  (cytosol)

9. Lysine racemase (LYSRC), EC 5.1.1.5, 5.1.1.9
   L-Lysine ⇌ D-Lysine  (cytosol)